One subsystem of FNEB6-bin-4 (celawson87/reverseEcology), a genome-scale metabolic model of an organism or community that the file does not name: 4 reactions and 3 genes.
The model file names no subsystems; reactions are grouped by the subsystem or pathway that their identifiers have in BiGG, VMH, KEGG or MetaCyc, so a group may be only a fragment of its pathway.

- NADP + (S)-3-Hydroxybutyryl-CoA <=> NADPH + H+ + Acetoacetyl-CoA in the cytosol. (S)-3-Hydroxybutanoyl-CoA:NADP+ oxidoreductase (EC 1.1.1.157), encoded by FNEB6-bin-4_CDS_4643 or FNEB6-bin-4_CDS_4643.
- O2 + Catechol <=> H+ + 2-Hydroxymuconic semialdehyde in the cytosol. Catechol:oxygen 2,3-oxidoreductase(decyclizing) (EC 1.13.11.2), encoded by FNEB6-bin-4_CDS_4575.
- H2O + O2 + 3-Sulfocatechol <=> 2 H+ + Sulfite + 2-Hydroxymuconate in the cytosol. 2,3-dihydroxybenzenesulfonate 2,3-dioxygenase (EC 1.13.11.2), encoded by FNEB6-bin-4_CDS_4575.
- H+ + 4-Carboxymuconolactone => CO2 + 3-oxoadipate-enol-lactone in the cytosol. 4-Carboxymuconolactone carboxy-lyase (EC 4.1.1.44), encoded by FNEB6-bin-4_CDS_5240.

Genes: FNEB6-bin-4_CDS_4643, FNEB6-bin-4_CDS_4575, FNEB6-bin-4_CDS_5240

Subsystem: Benzoate degradation